Cardiolipin Biosynthesis CL(i-13:0/i-18:0/a-17:0/i-19:0)[rac] (SMP0523325)

Organism: Mus musculus
Category: Metabolite Pathway / Metabolic

Summary
Cardiolipin (CL) is an important component of the inner mitochondrial membrane where it constitutes about 20% of the total lipid composition. It is essential for the optimal function of numerous enzymes that are involved in mitochondrial energy metabolism (Wikipedia). Cardiolipin biosynthesis occurs mainly in the mitochondria, but there also exists an alternative synthesis route for CDP-diacylglycerol that takes place in the endoplasmic reticulum. This second route may supplement this pathway. All membrane-localized enzymes are coloured dark green in the image. First, dihydroxyacetone phosphate (or glycerone phosphate) from glycolysis is used by the cytosolic enzyme glycerol-3-phosphate dehydrogenase [NAD(+)] to synthesize sn-glycerol 3-phosphate. Second, the mitochondrial outer membrane enzyme glycerol-3-phosphate acyltransferase esterifies an acyl-group to the sn-1 position of sn-glycerol 3-phosphate to form 1-acyl-sn-glycerol 3-phosphate (lysophosphatidic acid or LPA). Third, the enzyme 1-acyl-sn-glycerol-3-phosphate acyltransferase converts LPA into phosphatidic acid (PA or 1,2-diacyl-sn-glycerol 3-phosphate) by esterifying an acyl-group to the sn-2 position of the glycerol backbone. PA is then transferred to the inner mitochondrial membrane to continue cardiolipin synthesis. Fourth, magnesium-dependent phosphatidate cytidylyltransferase catalyzes the conversion of PA into CDP-diacylglycerol. Fifth, CDP-diacylglycerol--glycerol-3-phosphate 3-phosphatidyltransferase synthesizes phosphatidylglycerophosphate (PGP). Sixth, phosphatidylglycerophosphatase and protein-tyrosine phosphatase dephosphorylates PGP to form phosphatidylglycerol (PG). Last, cardiolipin synthase catalyzes the synthesis of cardiolipin by transferring a phosphatidyl group from a second CDP-diacylglycerol to PG. It requires a divalent metal cation cofactor.

References
PMID 3027100, PMID 3755721, PMID 3015943, PMID 1721057, PMID 16682971, PMID 16141072